Fatty acid biosynthesis - Buchnera aphidicola Ua (Uroleucon ambrosiae)
KEGG pathway buh00061
Organism: Buchnera aphidicola Ua (Uroleucon ambrosiae) (Prokaryotes > Bacteria > Enterobacteria > Buchnera)
The steps and any description are KEGG's general ones. This genome's genes are matched to them by orthology.
Class: Metabolism > Lipid metabolism

Fatty acid biosynthesis, elongation (module M00083, complete in this genome)
(1) Acetyl-[acyl-carrier protein] + Malonyl-[acyl-carrier protein] => Acetoacetyl-[acp]. Acetyl-[acyl-carrier protein] + Malonyl-[acyl-carrier protein] <=> Acetoacetyl-[acp] + CO2 + Acyl-carrier protein (R04355, EC 2.3.1.41). Catalysed by 3-oxoacyl-[acyl-carrier-protein] synthase I: fabB (BUAMB_087).
(2) Acetoacetyl-[acp] <=> (3R)-3-Hydroxybutanoyl-[acyl-carrier protein]. (3R)-3-Hydroxybutanoyl-[acyl-carrier protein] + NADP+ <=> Acetoacetyl-[acp] + NADPH + H+ (R04533, EC 1.1.1.100). Catalysed by 3-oxoacyl-[acyl-carrier protein] reductase: fabG (BUAMB_330).
(3) (3R)-3-Hydroxybutanoyl-[acyl-carrier protein] <=> But-2-enoyl-[acyl-carrier protein]. (3R)-3-Hydroxybutanoyl-[acyl-carrier protein] <=> But-2-enoyl-[acyl-carrier protein] + H2O (R04428, EC 4.2.1.59). Catalysed by 3-hydroxyacyl-[acyl-carrier-protein] dehydratase: fabZ (BUAMB_220).
(4) But-2-enoyl-[acyl-carrier protein] <=> Butyryl-[acp]. Butyryl-[acp] + NAD+ <=> But-2-enoyl-[acyl-carrier protein] + NADH + H+ (R04429, EC 1.3.1.9). Catalysed by enoyl-[acyl-carrier protein] reductase I: fabI (BUAMB_247). Alternatively: Butyryl-[acp] + NADP+ <=> But-2-enoyl-[acyl-carrier protein] + NADPH + H+ (R04430, EC 1.3.1.10). Catalysed by enoyl-[acyl-carrier protein] reductase I: fabI.
(5) Butyryl-[acp] + Malonyl-[acyl-carrier protein] => 3-Oxohexanoyl-[acp]. Butyryl-[acp] + Malonyl-[acyl-carrier protein] <=> 3-Oxohexanoyl-[acp] + CO2 + Acyl-carrier protein (R04952, EC 2.3.1.41). Catalysed by 3-oxoacyl-[acyl-carrier-protein] synthase I: fabB.
(6) 3-Oxohexanoyl-[acp] <=> (3R)-3-Hydroxyhexanoyl-[acyl-carrier protein]. (3R)-3-Hydroxyhexanoyl-[acyl-carrier protein] + NADP+ <=> 3-Oxohexanoyl-[acp] + NADPH + H+ (R04953, EC 1.1.1.100). Catalysed by 3-oxoacyl-[acyl-carrier protein] reductase: fabG.
(7) (3R)-3-Hydroxyhexanoyl-[acyl-carrier protein] <=> trans-Hex-2-enoyl-[acp]. (3R)-3-Hydroxyhexanoyl-[acyl-carrier protein] <=> trans-Hex-2-enoyl-[acp] + H2O (R04954, EC 4.2.1.59). Catalysed by 3-hydroxyacyl-[acyl-carrier-protein] dehydratase: fabZ.
(8) trans-Hex-2-enoyl-[acp] <=> Hexanoyl-[acp]. Hexanoyl-[acp] + NAD+ <=> trans-Hex-2-enoyl-[acp] + NADH + H+ (R04955, EC 1.3.1.9). Catalysed by enoyl-[acyl-carrier protein] reductase I: fabI. Alternatively: Hexanoyl-[acp] + NADP+ <=> trans-Hex-2-enoyl-[acp] + NADPH + H+ (R04956, EC 1.3.1.10). Catalysed by enoyl-[acyl-carrier protein] reductase I: fabI.
(9) Hexanoyl-[acp] + Malonyl-[acyl-carrier protein] => 3-Oxooctanoyl-[acp]. Hexanoyl-[acp] + Malonyl-[acyl-carrier protein] <=> 3-Oxooctanoyl-[acp] + CO2 + Acyl-carrier protein (R04957, EC 2.3.1.41). Catalysed by 3-oxoacyl-[acyl-carrier-protein] synthase I: fabB.
(10) 3-Oxooctanoyl-[acp] <=> (3R)-3-Hydroxyoctanoyl-[acyl-carrier protein]. (3R)-3-Hydroxyoctanoyl-[acyl-carrier protein] + NADP+ <=> 3-Oxooctanoyl-[acp] + NADPH + H+ (R04536, EC 1.1.1.100). Catalysed by 3-oxoacyl-[acyl-carrier protein] reductase: fabG.
(11) (3R)-3-Hydroxyoctanoyl-[acyl-carrier protein] <=> trans-Oct-2-enoyl-[acp]. (3R)-3-Hydroxyoctanoyl-[acyl-carrier protein] <=> trans-Oct-2-enoyl-[acp] + H2O (R04537, EC 4.2.1.59). Catalysed by 3-hydroxyacyl-[acyl-carrier-protein] dehydratase: fabZ.
(12) trans-Oct-2-enoyl-[acp] <=> Octanoyl-[acp]. Octanoyl-[acp] + NAD+ <=> trans-Oct-2-enoyl-[acp] + NADH + H+ (R04958, EC 1.3.1.9). Catalysed by enoyl-[acyl-carrier protein] reductase I: fabI. Alternatively: Octanoyl-[acp] + NADP+ <=> trans-Oct-2-enoyl-[acp] + NADPH + H+ (R04959, EC 1.3.1.10). Catalysed by enoyl-[acyl-carrier protein] reductase I: fabI.
(13) Octanoyl-[acp] + Malonyl-[acyl-carrier protein] => 3-Oxodecanoyl-[acp]. Octanoyl-[acp] + Malonyl-[acyl-carrier protein] <=> 3-Oxodecanoyl-[acp] + CO2 + Acyl-carrier protein (R04960, EC 2.3.1.41). Catalysed by 3-oxoacyl-[acyl-carrier-protein] synthase I: fabB.
(14) 3-Oxodecanoyl-[acp] <=> (3R)-3-Hydroxydecanoyl-[acyl-carrier protein]. (3R)-3-Hydroxydecanoyl-[acyl-carrier protein] + NADP+ <=> 3-Oxodecanoyl-[acp] + NADPH (R04534, EC 1.1.1.100). Catalysed by 3-oxoacyl-[acyl-carrier protein] reductase: fabG.
(15) (3R)-3-Hydroxydecanoyl-[acyl-carrier protein] <=> trans-Dec-2-enoyl-[acp]. (3R)-3-Hydroxydecanoyl-[acyl-carrier protein] <=> trans-Dec-2-enoyl-[acp] + H2O (R04535, EC 4.2.1.59). Catalysed by 3-hydroxyacyl-[acyl-carrier-protein] dehydratase: fabZ.
(16) trans-Dec-2-enoyl-[acp] <=> Decanoyl-[acp]. Decanoyl-[acp] + NAD+ <=> trans-Dec-2-enoyl-[acp] + NADH + H+ (R04961, EC 1.3.1.9). Catalysed by enoyl-[acyl-carrier protein] reductase I: fabI. Alternatively: Decanoyl-[acp] + NADP+ <=> trans-Dec-2-enoyl-[acp] + NADPH + H+ (R04962, EC 1.3.1.10). Catalysed by enoyl-[acyl-carrier protein] reductase I: fabI.
(17) Decanoyl-[acp] + Malonyl-[acyl-carrier protein] => 3-Oxododecanoyl-[acp]. Decanoyl-[acp] + Malonyl-[acyl-carrier protein] <=> 3-Oxododecanoyl-[acp] + CO2 + Acyl-carrier protein (R04963, EC 2.3.1.41). Catalysed by 3-oxoacyl-[acyl-carrier-protein] synthase I: fabB.
(18) 3-Oxododecanoyl-[acp] <=> (3R)-3-Hydroxydodecanoyl-[acyl-carrier protein]. (3R)-3-Hydroxydodecanoyl-[acyl-carrier protein] + NADP+ <=> 3-Oxododecanoyl-[acp] + NADPH + H+ (R04964, EC 1.1.1.100). Catalysed by 3-oxoacyl-[acyl-carrier protein] reductase: fabG.
(19) (3R)-3-Hydroxydodecanoyl-[acyl-carrier protein] <=> trans-Dodec-2-enoyl-[acp]. (3R)-3-Hydroxydodecanoyl-[acyl-carrier protein] <=> trans-Dodec-2-enoyl-[acp] + H2O (R04965, EC 4.2.1.59). Catalysed by 3-hydroxyacyl-[acyl-carrier-protein] dehydratase: fabZ.
(20) trans-Dodec-2-enoyl-[acp] <=> Dodecanoyl-[acyl-carrier protein]. Dodecanoyl-[acyl-carrier protein] + NAD+ <=> trans-Dodec-2-enoyl-[acp] + NADH + H+ (R04724, EC 1.3.1.9). Catalysed by enoyl-[acyl-carrier protein] reductase I: fabI. Alternatively: Dodecanoyl-[acyl-carrier protein] + NADP+ <=> trans-Dodec-2-enoyl-[acp] + NADPH + H+ (R04725, EC 1.3.1.10). Catalysed by enoyl-[acyl-carrier protein] reductase I: fabI.
(21) Dodecanoyl-[acyl-carrier protein] + Malonyl-[acyl-carrier protein] => 3-Oxotetradecanoyl-[acp]. Dodecanoyl-[acyl-carrier protein] + Malonyl-[acyl-carrier protein] <=> 3-Oxotetradecanoyl-[acp] + CO2 + Acyl-carrier protein (R04726, EC 2.3.1.41). Catalysed by 3-oxoacyl-[acyl-carrier-protein] synthase I: fabB.
(22) 3-Oxotetradecanoyl-[acp] <=> (3R)-3-Hydroxytetradecanoyl-[acyl-carrier protein]. (3R)-3-Hydroxytetradecanoyl-[acyl-carrier protein] + NADP+ <=> 3-Oxotetradecanoyl-[acp] + NADPH + H+ (R04566, EC 1.1.1.100). Catalysed by 3-oxoacyl-[acyl-carrier protein] reductase: fabG.
(23) (3R)-3-Hydroxytetradecanoyl-[acyl-carrier protein] <=> trans-Tetradec-2-enoyl-[acp]. (3R)-3-Hydroxytetradecanoyl-[acyl-carrier protein] <=> trans-Tetradec-2-enoyl-[acp] + H2O (R04568, EC 4.2.1.59). Catalysed by 3-hydroxyacyl-[acyl-carrier-protein] dehydratase: fabZ.
(24) trans-Tetradec-2-enoyl-[acp] <=> Tetradecanoyl-[acp]. Tetradecanoyl-[acp] + NAD+ <=> trans-Tetradec-2-enoyl-[acp] + NADH + H+ (R04966, EC 1.3.1.9). Catalysed by enoyl-[acyl-carrier protein] reductase I: fabI. Alternatively: Tetradecanoyl-[acp] + NADP+ <=> trans-Tetradec-2-enoyl-[acp] + NADPH + H+ (R04967, EC 1.3.1.10). Catalysed by enoyl-[acyl-carrier protein] reductase I: fabI.
(25) Tetradecanoyl-[acp] + Malonyl-[acyl-carrier protein] => 3-Oxohexadecanoyl-[acp]. Tetradecanoyl-[acp] + Malonyl-[acyl-carrier protein] <=> 3-Oxohexadecanoyl-[acp] + CO2 + Acyl-carrier protein (R04968, EC 2.3.1.41). Catalysed by 3-oxoacyl-[acyl-carrier-protein] synthase I: fabB.
(26) 3-Oxohexadecanoyl-[acp] <=> (3R)-3-Hydroxypalmitoyl-[acyl-carrier protein]. (3R)-3-Hydroxypalmitoyl-[acyl-carrier protein] + NADP+ <=> 3-Oxohexadecanoyl-[acp] + NADPH + H+ (R04543, EC 1.1.1.100). Catalysed by 3-oxoacyl-[acyl-carrier protein] reductase: fabG.
(27) (3R)-3-Hydroxypalmitoyl-[acyl-carrier protein] <=> trans-Hexadec-2-enoyl-[acp]. (3R)-3-Hydroxypalmitoyl-[acyl-carrier protein] <=> trans-Hexadec-2-enoyl-[acp] + H2O (R04544, EC 4.2.1.59). Catalysed by 3-hydroxyacyl-[acyl-carrier-protein] dehydratase: fabZ.
(28) trans-Hexadec-2-enoyl-[acp] <=> Hexadecanoyl-[acp]. Hexadecanoyl-[acp] + NAD+ <=> trans-Hexadec-2-enoyl-[acp] + NADH + H+ (R04969, EC 1.3.1.9). Catalysed by enoyl-[acyl-carrier protein] reductase I: fabI. Alternatively: Hexadecanoyl-[acp] + NADP+ <=> trans-Hexadec-2-enoyl-[acp] + NADPH + H+ (R04970, EC 1.3.1.10). Catalysed by enoyl-[acyl-carrier protein] reductase I: fabI.

Further reactions
- Acyl-[acyl-carrier protein] + Malonyl-[acyl-carrier protein] => 3-Oxoacyl-[acyl-carrier protein]. Acyl-[acyl-carrier protein] + Malonyl-[acyl-carrier protein] <=> 3-Oxoacyl-[acyl-carrier protein] + CO2 + Acyl-carrier protein (R02768, EC 2.3.1.41). Catalysed by 3-oxoacyl-[acyl-carrier-protein] synthase I: fabB.
- 3-Oxoacyl-[acyl-carrier protein] <=> (3R)-3-Hydroxyacyl-[acyl-carrier protein]. (3R)-3-Hydroxyacyl-[acyl-carrier protein] + NADP+ <=> 3-Oxoacyl-[acyl-carrier protein] + NADPH + H+ (R02767, EC 1.1.1.100). Catalysed by 3-oxoacyl-[acyl-carrier protein] reductase: fabG.
- (3R)-3-Hydroxyacyl-[acyl-carrier protein] <=> trans-2,3-Dehydroacyl-[acyl-carrier protein]. (3R)-3-Hydroxyacyl-[acyl-carrier protein] <=> trans-2,3-Dehydroacyl-[acyl-carrier protein] + H2O (R10208, EC 4.2.1.59). Catalysed by 3-hydroxyacyl-[acyl-carrier-protein] dehydratase: fabZ.
- trans-2,3-Dehydroacyl-[acyl-carrier protein] <=> Acyl-[acyl-carrier protein]. Acyl-[acyl-carrier protein] + NAD+ <=> trans-2,3-Dehydroacyl-[acyl-carrier protein] + NADH + H+ (R01403, EC 1.3.1.9). Catalysed by enoyl-[acyl-carrier protein] reductase I: fabI.
- trans-2,3-Dehydroacyl-[acyl-carrier protein] <=> Acyl-[acyl-carrier protein]. Acyl-[acyl-carrier protein] + NADP+ <=> trans-2,3-Dehydroacyl-[acyl-carrier protein] + NADPH + H+ (R01404, EC 1.3.1.10). Catalysed by enoyl-[acyl-carrier protein] reductase I: fabI.
- Hexadecanoyl-[acp] + Malonyl-[acyl-carrier protein] => 3-Oxostearoyl-[acp]. Hexadecanoyl-[acp] + Malonyl-[acyl-carrier protein] <=> 3-Oxostearoyl-[acp] + Acyl-carrier protein + CO2 (R07762, EC 2.3.1.41). Catalysed by 3-oxoacyl-[acyl-carrier-protein] synthase I: fabB.
- 3-Oxostearoyl-[acp] <=> (3R)-3-Hydroxyoctadecanoyl-[acyl-carrier protein]. 3-Oxostearoyl-[acp] + NADPH + H+ <=> (3R)-3-Hydroxyoctadecanoyl-[acyl-carrier protein] + NADP+ (R07763, EC 1.1.1.100). Catalysed by 3-oxoacyl-[acyl-carrier protein] reductase: fabG.
- (3R)-3-Hydroxyoctadecanoyl-[acyl-carrier protein] <=> (2E)-Octadecenoyl-[acp]. (3R)-3-Hydroxyoctadecanoyl-[acyl-carrier protein] <=> (2E)-Octadecenoyl-[acp] + H2O (R07764, EC 2.3.1.-, 4.2.1.-). Catalysed by 3-hydroxyacyl-[acyl-carrier-protein] dehydratase: fabZ.
- (2E)-Octadecenoyl-[acp] <=> Octadecanoyl-[acyl-carrier protein]. (2E)-Octadecenoyl-[acp] + NADH + H+ <=> Octadecanoyl-[acyl-carrier protein] + NAD+ (R07765, EC 1.3.1.9). Catalysed by enoyl-[acyl-carrier protein] reductase I: fabI.

Other genes on the map
- acpP (BUAMB_331): acyl carrier protein [K02078]

Modules complete in this genome
- Fatty acid biosynthesis, elongation (M00083)
